CA2 (SystemsBioinformatics/pub-data): Murein Biosynthesis
Organism: Lactiplantibacillus plantarum WCFS1
3 reactions and 3 genes.
The model file names no subsystems; reactions are grouped by the subsystem or pathway that their identifiers have in BiGG, VMH, KEGG or MetaCyc, so a group may be only a fragment of its pathway.

1. Murein D,D-carboxypeptidase (murein5p4p) (periplasm) (R_MDDCP4pp), EC 3.4.16.4
   H2O + Two linked disacharide pentapeptide and tetrapeptide murein units (uncrosslinked, middle of chain) => D-Alanine + Two linked disacharide tetrapeptide murein units (uncrosslinked, middle of chain)  (periplasm)
   Genes: lp_1278
   Note: MetaNetX (MNX) Equation: MNXR83291

2. Murein polymerizing transglycosylase (R_MPTG)
   2 Undecaprenyl-diphospho-N-acetylmuramoyl-(N-acetylglucosamine)-L-ala-D-glu-meso-2,6-diaminopimeloyl-D-ala-D-ala [cytosol] => 2 H+ [cytosol] + 2 Undecaprenyl diphosphate [cytosol] + Two linked disacharide pentapeptide murein units (uncrosslinked, middle of chain) [periplasm]
   Genes: lp_2200
   Note: MetaNetX (MNX) Equation: MNXR69483

3. Murein crosslinking transpeptidase 1A:(A2pm->D-ala) (periplasm) (R_MCTP1App)
   Two linked disacharide pentapeptide murein units (uncrosslinked, middle of chain) => D-Alanine + Two disacharide linked murein units, pentapeptide crosslinked tetrapeptide (A2pm->D-ala) (middle of chain)  (periplasm)
   Genes: lp_1568
   Note: MetaNetX (MNX) Equation: MNXR69415

Genes: lp_1568, lp_1278, lp_2200